filtered-Reactions.tbl (DriesClose/Validation-PaRMMoSaHN): L-tryptophan degradation IV (via indole-3-lactate)
Organism: an organism or community that the file does not name
9 reactions and 2 genes.

1. L-Tryptophan:2-oxoglutarate aminotransferase, EC 2.6.1.1, 2.6.1.57, 2.6.1.27
   2-Oxoglutarate + L-Tryptophan <-> L-Glutamate + Indolepyruvate  (cytosol)
   Genes: BPNJPA_14310

2. 5-Hydroxy-L-tryptophan:2-oxoglutarate aminotransferase, EC 2.6.1.1, 2.6.1.57, 2.6.1.27
   2-Oxoglutarate + 5-Hydroxy-L-tryptophan <-> L-Glutamate + 5-Hydroxyindolepyruvate  (cytosol)
   Genes: BPNJPA_14310

3. Indolelactate:NAD+ oxidoreductase, EC 1.1.1.110, 1.1.1.222
   NAD + Indolelactate <-> H+ + NADH + Indolepyruvate  (cytosol)
   Genes: BPNJPA_10675

4. Phenyllactate:NAD+ oxidoreductase, EC 1.1.1.110, 1.1.1.222
   NAD + PLCT <-> H+ + NADH + Phenylpyruvate  (cytosol)
   Genes: BPNJPA_10675

5. Phenyllactate:NADP+ oxidoreductase, EC 1.1.1.110, 1.1.1.222
   NADP + PLCT <-> H+ + NADPH + Phenylpyruvate  (cytosol)
   Genes: BPNJPA_10675

6. 4-hydroxyphenyllactate:NAD+ oxidoreductase, EC 1.1.1.110, 1.1.1.222
   NAD + HPL <-> H+ + NADH + p-hydroxyphenylpyruvate  (cytosol)
   Genes: BPNJPA_10675

7. (R)-3-(4-hydroxyphenyl)lactate:NAD+ 2-oxidoreductase, EC 1.1.1.110, 1.1.1.222
   NAD + (R)-3-(4-Hydroxyphenyl)lactate <-> H+ + NADH + p-hydroxyphenylpyruvate  (cytosol)
   Genes: BPNJPA_10675

8. 4-Hydroxyphenyllactate:NADP+ oxidoreductase, EC 1.1.1.110, 1.1.1.222
   NADP + HPL <-> H+ + NADPH + p-hydroxyphenylpyruvate  (cytosol)
   Genes: BPNJPA_10675

9. (R)-3-(4-hydroxyphenyl)lactate:NADP+ 2-oxidoreductase, EC 1.1.1.110, 1.1.1.222
   NADP + (R)-3-(4-Hydroxyphenyl)lactate <-> H+ + NADPH + p-hydroxyphenylpyruvate  (cytosol)
   Genes: BPNJPA_10675